One subsystem of Bifidobacterium adolescentis ATCC 15703 (Anna-cell/mimeco), a genome-scale metabolic model of Bifidobacterium adolescentis ATCC 15703: 73 reactions and 5 genes.

reaction | equation | compartment | EC | gene rule | PMID
3-oxoacyl-[acyl-carrier-protein] reductase (n-C10:0) | 3-Oxodecanoyl-[acyl-carrier protein] + H+ + NADPH <=> (R)-3-Hydroxydecanoyl-[acyl-carrier protein] + NADP+ | cytosol | 1.1.1.100 | 367928.17.peg.1009 | -
10-methyl-3-oxo-undecanoyl-ACPNADP+ oxidoreductase | 10-methyl-3-oxo-undecanoyl-ACP + H+ + NADPH <=> 10-methyl-3-hydroxy-undecanoyl-ACP + NADP+ | cytosol | 1.1.1.100 | 367928.17.peg.1009 | -
3-oxoacyl-[acyl-carrier-protein] reductase (n-C12:0) | 3-Oxododecanoyl-[acyl-carrier protein] + H+ + NADPH <=> (R)-3-Hydroxydodecanoyl-[acyl-carrier protein] + NADP+ | cytosol | 1.1.1.100 | 367928.17.peg.1009 | -
12-methyl-3-oxo-tridecanoyl-ACPNADP+ oxidoreductase | 12-methyl-3-oxo-tridecanoyl-ACP + H+ + NADPH <=> 12-methyl-3-hydroxy-tridecanoyl-ACP + NADP+ | cytosol | 1.1.1.100 | 367928.17.peg.1009 | -
3-oxoacyl-[acyl-carrier-protein] reductase (n-C14:0) | 3-Oxotetradecanoyl-[acyl-carrier protein] + H+ + NADPH <=> (R)-3-Hydroxytetradecanoyl-[acyl-carrier protein] + NADP+ | cytosol | 1.1.1.100 | 367928.17.peg.1009 | -
14-methyl-3-oxo-pentadecanoyl-ACPNADP+ oxidoreductase | 14-methyl-3-oxo-pentadecanoyl-ACP + H+ + NADPH <=> 14-methyl-3-hydroxy-pentadecanoyl-ACP + NADP+ | cytosol | 1.1.1.100 | 367928.17.peg.1009 | -
3-oxoacyl-[acyl-carrier-protein] reductase (n-C16:0) | 3-Oxohexadecanoyl-[acyl-carrier protein] + H+ + NADPH <=> R-3-hydroxypalmitoyl-[acyl-carrier protein] + NADP+ | cytosol | 1.1.1.100 | 367928.17.peg.1009 | -
3-oxoacyl-[acyl-carrier-protein] reductase (n-C18:0) | 3-Oxooctadecanoyl-[acyl-carrier protein] + H+ + NADPH <=> (R)-3-Hydroxyoctadecanoyl-[acyl-carrier protein] + NADP+ | cytosol | 1.1.1.100 | 367928.17.peg.1009 | -
3-oxoacyl-[acyl-carrier-protein] reductase (n-C4:0) | Acetoacetyl-ACP + H+ + NADPH <=> (3R)-3-Hydroxyacyl-[acyl-carrier protein] + NADP+ | cytosol | 1.1.1.100 | 367928.17.peg.1009 | -
4-methyl-3-oxo-pentanoyl-ACPNADP+ oxidoreductase | 4-methyl-3-oxo-pentanoyl-ACP + H+ + NADPH <=> 4-methyl-3-hydroxy-pentanoyl-ACP + NADP+ | cytosol | 1.1.1.100 | 367928.17.peg.1009 | -
3-oxoacyl-[acyl-carrier-protein] reductase (n-C6:0) | 3-Oxohexanoyl-[acyl-carrier protein] + H+ + NADPH <=> (R)-3-Hydroxyhexanoyl-[acyl-carrier protein] + NADP+ | cytosol | 1.1.1.100 | 367928.17.peg.1009 | -
6-methyl-3-oxo-heptanoyl-ACPNADP+ oxidoreductase | 6-methyl-3-oxo-heptanoyl-ACP + H+ + NADPH <=> 6-methyl-3-hydroxy-heptanoyl-ACP + NADP+ | cytosol | 1.1.1.100 | 367928.17.peg.1009 | -
3-oxoacyl-[acyl-carrier-protein] reductase (n-C8:0) | 3-Oxooctanoyl-[acyl-carrier protein] + H+ + NADPH <=> (R)-3-Hydroxyoctanoyl-[acyl-carrier protein] + NADP+ | cytosol | 1.1.1.100 | 367928.17.peg.1009 | -
8-methyl-3-oxo-nonanoyl-ACPNADP+ oxidoreductase | 8-methyl-3-oxo-nonanoyl-ACP + H+ + NADPH <=> 8-methyl-3-hydroxy-nonanoyl-ACP + NADP+ | cytosol | 1.1.1.100 | 367928.17.peg.1009 | -
3-methylbutanoyl-ACPmalonyl-[acyl-carrier-protein] C-acyltransferase (decarboxylating) | 3-methylbutanoyl-ACP,isovaleryl-ACP + H+ + Malonyl-[acyl-carrier protein] => 5-methyl-3-oxo-hexanoyl-ACP + acyl carrier protein + CO2 | cytosol | 2.3.1.41 | - | -
5-methyl-3-oxo-hexanoyl-ACPNADP+ oxidoreductase | 5-methyl-3-oxo-hexanoyl-ACP + H+ + NADPH <=> 5-methyl-3-hydroxy-hexanoyl-ACP + NADP+ | cytosol | 1.1.1.100 | 367928.17.peg.1009 | -
5-methyl-3-hydroxy-hexanoyl-ACP hydro-lyase | 5-methyl-3-hydroxy-hexanoyl-ACP => 5-methyl-trans-hex-2-enoyl-ACP + H2O | cytosol | 4.2.1.59 | - | -
5mthex2eACP[c][e]:nad[c]P+ oxidoreductase (A-specific) | 5-methyl-trans-hex-2-enoyl-ACP + H+ + NADPH => 5-methyl-hexanoyl-ACP + NADP+ | cytosol | 1.3.1.10 | - | -
5-methyl-hexanoyl-ACPmalonyl-[acyl-carrier-protein] C-acyltransferase (decarboxylating) | 5-methyl-hexanoyl-ACP + H+ + Malonyl-[acyl-carrier protein] => 7-methyl-3-oxo-octanoyl-ACP + acyl carrier protein + CO2 | cytosol | 2.3.1.41 | - | -
7-methyl-3-oxo-octanoyl-ACPNADP+ oxidoreductase | 7-methyl-3-oxo-octanoyl-ACP + H+ + NADPH <=> 7-methyl-3-hydroxy-octanoyl-ACP + NADP+ | cytosol | 1.1.1.100 | 367928.17.peg.1009 | -
7-methyl-3-hydroxy-octanoyl-ACP hydro-lyase | 7-methyl-3-hydroxy-octanoyl-ACP => 7-methyl-trans-oct-2-enoyl-ACP + H2O | cytosol | 4.2.1.59 | - | -
7-methyl-trans-oct-2-enoyl-ACPNAD+ oxidoreductase (A-specific) | 7-methyl-trans-oct-2-enoyl-ACP + H+ + NADH => 7-methyl-octanoyl-ACP + NAD+ | cytosol | 1.3.1.9 | - | -
7-methyl-octanoyl-ACPmalonyl-[acyl-carrier-protein] C-acyltransferase (decarboxylating) | 7-methyl-octanoyl-ACP + H+ + Malonyl-[acyl-carrier protein] => 9-methyl-3-oxo-decanoyl-ACP + acyl carrier protein + CO2 | cytosol | 2.3.1.41 | - | -
9-methyl-3-oxo-decanoyl-ACPNADP+ oxidoreductase | 9-methyl-3-oxo-decanoyl-ACP + H+ + NADPH <=> 9-methyl-3-hydroxy-decanoyl-ACP + NADP+ | cytosol | 1.1.1.100 | 367928.17.peg.1009 | -
9-methyl-3-hydroxy-decanoyl-ACP hydro-lyase | 9-methyl-3-hydroxy-decanoyl-ACP => 9-methyl-trans-dec-2-enoyl-ACP + H2O | cytosol | 4.2.1.59 | - | -
9-methyl-trans-dec-2-enoyl-ACPNAD+ oxidoreductase (A-specific) | 9-methyl-trans-dec-2-enoyl-ACP + H+ + NADH => 9-methyl-decanoyl-ACP + NAD+ | cytosol | 1.3.1.9 | - | -
9-methyl-decanoyl-ACPmalonyl-[acyl-carrier-protein] C-acyltransferase (decarboxylating) | 9-methyl-decanoyl-ACP + H+ + Malonyl-[acyl-carrier protein] => 11-methyl-3-oxo-dodecanoyl-ACP + acyl carrier protein + CO2 | cytosol | 2.3.1.41 | - | -
11-methyl-3-oxo-dodecanoyl-ACPNADP+ oxidoreductase | 11-methyl-3-oxo-dodecanoyl-ACP + H+ + NADPH <=> 11-methyl-3-hydroxy-dodecanoyl-ACP + NADP+ | cytosol | 1.1.1.100 | 367928.17.peg.1009 | -
11-methyl-3-hydroxy-dodecanoyl-ACP hydro-lyase | 11-methyl-3-hydroxy-dodecanoyl-ACP => 11-methyl-trans-dodec-2-enoyl-ACP + H2O | cytosol | 4.2.1.59 | - | -
11mtddec2eACP[c][e]:nad[c]P+ oxidoreductase (A-specific) | 11-methyl-trans-dodec-2-enoyl-ACP + H+ + NADPH => 11-methyl-dodecanoyl-ACP + NADP+ | cytosol | 1.3.1.10 | - | -
11-methyl-dodecanoyl-ACPmalonyl-[acyl-carrier-protein] C-acyltransferase (decarboxylating) | 11-methyl-dodecanoyl-ACP + H+ + Malonyl-[acyl-carrier protein] => 13-methyl-3-oxo-tetra-decanoyl-ACP + acyl carrier protein + CO2 | cytosol | 2.3.1.41 | - | -
13-methyl-3-oxo-tetra-decanoyl-ACPNADP+ oxidoreductase | 13-methyl-3-oxo-tetra-decanoyl-ACP + H+ + NADPH <=> 13-methyl-3-hydroxy-tetra-decanoyl-ACP + NADP+ | cytosol | 1.1.1.100 | 367928.17.peg.1009 | -
13-methyl-3-hydroxy-tetra-decanoyl-ACP hydro-lyase | 13-methyl-3-hydroxy-tetra-decanoyl-ACP => 13-methyl-trans-tetra-dec-2-enoyl-ACP + H2O | cytosol | 4.2.1.59 | - | -
13mtmrs2eACP[c][e]:nad[c]P+ oxidoreductase (A-specific) | 13-methyl-trans-tetra-dec-2-enoyl-ACP + H+ + NADPH => 13-methyl-tetra-decanoyl-ACP + NADP+ | cytosol | 1.3.1.10 | - | -
13-methyl-tetra-decanoyl-ACPmalonyl-[acyl-carrier-protein] C-acyltransferase (decarboxylating) | 13-methyl-tetra-decanoyl-ACP + H+ + Malonyl-[acyl-carrier protein] => 15-methyl-3-oxo-hexa-decanoyl-ACP + acyl carrier protein + CO2 | cytosol | 2.3.1.41 | - | -
15-methyl-3-oxo-hexa-decanoyl-ACPNADP+ oxidoreductase | 15-methyl-3-oxo-hexa-decanoyl-ACP + H+ + NADPH <=> 15-methyl-3-hydroxy-hexa-decanoyl-ACP + NADP+ | cytosol | 1.1.1.100 | 367928.17.peg.1009 | -
15-methyl-3-hydroxy-hexa-decanoyl-ACP hydro-lyase | 15-methyl-3-hydroxy-hexa-decanoyl-ACP => 15-methyl-trans-hexa-dec-2-enoyl-ACP + H2O | cytosol | 4.2.1.59 | - | -
15-methyl-trans-hexa-dec-2-enoyl-ACPNAD+ oxidoreductase (A-specific) | 15-methyl-trans-hexa-dec-2-enoyl-ACP + H+ + NADH => 15-methyl-hexa-decanoyl-ACP + NAD+ | cytosol | 1.3.1.9 | - | -
4-methyl-3-oxo-hexanoyl-ACPmalonyl-[acyl-carrier-protein] C-acyltransferase (decarboxylating) | 2-methylbutanoyl-ACP,2-methylbutyryl-ACP + H+ + Malonyl-[acyl-carrier protein] => 4-methyl-3-oxo-hexanoyl-ACP + acyl carrier protein + CO2 | cytosol | 2.3.1.41 | - | -
4-methyl-3-oxo-hexanoyl-ACPNADP+ oxidoreductase | 4-methyl-3-oxo-hexanoyl-ACP + H+ + NADPH <=> 4-methyl-3-hydroxy-hexanoyl-ACP + NADP+ | cytosol | 1.1.1.100 | 367928.17.peg.1009 | -
4-methyl-3-hydroxy-hexanoyl-ACP hydro-lyase | 4-methyl-3-hydroxy-hexanoyl-ACP => 4-methyl-trans-hex-2-enoyl-ACP + H2O | cytosol | 4.2.1.59 | - | -
4mthex2eACP[c][e]:nad[c]P+ oxidoreductase (A-specific) | 4-methyl-trans-hex-2-enoyl-ACP + H+ + NADPH => 4-methyl-hexanoyl-ACP + NADP+ | cytosol | 1.3.1.10 | - | -
4-methyl-hexanoyl-ACPmalonyl-[acyl-carrier-protein] C-acyltransferase (decarboxylating) | 4-methyl-hexanoyl-ACP + H+ + Malonyl-[acyl-carrier protein] => 6-methyl-3-oxo-octanoyl-ACP + acyl carrier protein + CO2 | cytosol | 2.3.1.41 | - | -
6-methyl-3-oxo-octanoyl-ACPNADP+ oxidoreductase | 6-methyl-3-oxo-octanoyl-ACP + H+ + NADPH <=> 6-methyl-3-hydroxy-octanoyl-ACP + NADP+ | cytosol | 1.1.1.100 | 367928.17.peg.1009 | -
6-methyl-3-hydroxy-octanoyl-ACP hydro-lyase | 6-methyl-3-hydroxy-octanoyl-ACP => 6-methyl-trans-oct-2-enoyl-ACP + H2O | cytosol | 4.2.1.59 | - | -
6mtoct2eACP[c][e]:nad[c]P+ oxidoreductase (A-specific) | 6-methyl-trans-oct-2-enoyl-ACP + H+ + NADPH => 6-methyl-octanoyl-ACP + NADP+ | cytosol | 1.3.1.10 | - | -
6-methyl-octanoyl-ACPmalonyl-[acyl-carrier-protein] C-acyltransferase (decarboxylating) | 6-methyl-octanoyl-ACP + H+ + Malonyl-[acyl-carrier protein] => 8-methyl-3-oxo-decanoyl-ACP + acyl carrier protein + CO2 | cytosol | 2.3.1.41 | - | -
8-methyl-3-oxo-decanoyl-ACPNADP+ oxidoreductase | 8-methyl-3-oxo-decanoyl-ACP + H+ + NADPH <=> 8-methyl-3-hydroxy-decanoyl-ACP + NADP+ | cytosol | 1.1.1.100 | 367928.17.peg.1009 | -
8-methyl-3-hydroxy-decanoyl-ACP hydro-lyase | 8-methyl-3-hydroxy-decanoyl-ACP => 8-methyl-trans-dec-2-enoyl-ACP + H2O | cytosol | 4.2.1.59 | - | -
8mtdec2eACP[c][e]:nad[c]P+ oxidoreductase (A-specific) | 8-methyl-trans-dec-2-enoyl-ACP + H+ + NADPH => 8-methyl-decanoyl-ACP + NADP+ | cytosol | 1.3.1.10 | - | -
8-methyl-decanoyl-ACPmalonyl-[acyl-carrier-protein] C-acyltransferase (decarboxylating) | 8-methyl-decanoyl-ACP + H+ + Malonyl-[acyl-carrier protein] => 10-methyl-3-oxo-dodecanoyl-ACP + acyl carrier protein + CO2 | cytosol | 2.3.1.41 | - | -
10-methyl-3-oxo-dodecanoyl-ACPNADP+ oxidoreductase | 10-methyl-3-oxo-dodecanoyl-ACP + H+ + NADPH <=> 10-methyl-3-hydroxy-dodecanoyl-ACP + NADP+ | cytosol | 1.1.1.100 | 367928.17.peg.1009 | -
10-methyl-3-hydroxy-dodecanoyl-ACP hydro-lyase | 10-methyl-3-hydroxy-dodecanoyl-ACP => 10-methyl-trans-dodec-2-enoyl-ACP + H2O | cytosol | 4.2.1.59 | - | -
10mtddec2eACP[c][e]:nad[c]P+ oxidoreductase (A-specific) | 10-methyl-trans-dodec-2-enoyl-ACP + H+ + NADPH => 10-methyl-dodecanoyl-ACP + NADP+ | cytosol | 1.3.1.10 | - | -
10-methyl-dodecanoyl-ACPmalonyl-[acyl-carrier-protein] C-acyltransferase (decarboxylating) | 10-methyl-dodecanoyl-ACP + H+ + Malonyl-[acyl-carrier protein] => 12-methyl-3-oxo-tetra-decanoyl-ACP + acyl carrier protein + CO2 | cytosol | 2.3.1.41 | - | -
12-methyl-3-oxo-tetra-decanoyl-ACPNADP+ oxidoreductase | 12-methyl-3-oxo-tetra-decanoyl-ACP + H+ + NADPH <=> 12-methyl-3-hydroxy-tetra-decanoyl-ACP + NADP+ | cytosol | 1.1.1.100 | 367928.17.peg.1009 | -
12-methyl-3-hydroxy-tetra-decanoyl-ACP hydro-lyase | 12-methyl-3-hydroxy-tetra-decanoyl-ACP => 12-methyl-trans-tetra-dec-2-enoyl-ACP + H2O | cytosol | 4.2.1.59 | - | -
12-methyl-trans-tetra-dec-2-enoyl-ACPNAD+ oxidoreductase (A-specific) | 12-methyl-trans-tetra-dec-2-enoyl-ACP + H+ + NADH => 12-methyl-tetra-decanoyl-ACP + NAD+ | cytosol | 1.3.1.9 | - | -
12-methyl-tetra-decanoyl-ACPmalonyl-[acyl-carrier-protein] C-acyltransferase (decarboxylating) | 12-methyl-tetra-decanoyl-ACP + H+ + Malonyl-[acyl-carrier protein] => 14-methyl-3-oxo-hexa-decanoyl-ACP + acyl carrier protein + CO2 | cytosol | 2.3.1.41 | - | -
14-methyl-3-oxo-hexa-decanoyl-ACPNADP+ oxidoreductase | 14-methyl-3-oxo-hexa-decanoyl-ACP + H+ + NADPH <=> 14-methyl-3-hydroxy-hexa-decanoyl-ACP + NADP+ | cytosol | 1.1.1.100 | 367928.17.peg.1009 | -
14-methyl-3-hydroxy-hexa-decanoyl-ACP hydro-lyase | 14-methyl-3-hydroxy-hexa-decanoyl-ACP => 14-methyl-trans-hexa-dec-2-enoyl-ACP + H2O | cytosol | 4.2.1.59 | - | -
14-methyl-trans-hexa-dec-2-enoyl-ACPNAD+ oxidoreductase (A-specific) | 14-methyl-trans-hexa-dec-2-enoyl-ACP + H+ + NADH => 14-methyl-hexa-decanoyl-ACP + NAD+ | cytosol | 1.3.1.9 | - | -
fatty-acid--CoA ligase (tetradecanoate) | ATP + CoA + tetradecanoate (n-C14:0) <=> AMP + Diphosphate + Tetradecanoyl-CoA (n-C14:0CoA) | cytosol | - | 367928.17.peg.1515 or 367928.17.peg.832 or 367928.17.peg.776 or 367928.17.peg.837 | -
C160 Fatty Acid Activation | ATP + CoA + Hexadecanoate (n-C16:0) => AMP + Palmitoyl-CoA (n-C16:0CoA) + Diphosphate | cytosol | 6.2.1.3 | 367928.17.peg.1515 or 367928.17.peg.832 or 367928.17.peg.776 or 367928.17.peg.837 | -
Fatty-Acid- Coenzyme A Ligase (Hexadecenoate) | ATP + CoA + Hexadecenoate (n-C16:1) <=> AMP + Hexadecenoyl-CoA (n-C16:1CoA) + Diphosphate | cytosol | - | 367928.17.peg.1515 or 367928.17.peg.832 or 367928.17.peg.776 or 367928.17.peg.837 | -
C180 Fatty Acid Activation | ATP + CoA + octadecanoate (n-C18:0) => AMP + Diphosphate + Stearoyl-CoA (n-C18:0CoA) | cytosol | 6.2.1.3 | 367928.17.peg.1515 or 367928.17.peg.832 or 367928.17.peg.776 or 367928.17.peg.837 | -
C181 Fatty Acid Activation | ATP + CoA + octadecenoate (n-C18:1) => AMP + Octadecenoyl-CoA (n-C18:1CoA) + Diphosphate | cytosol | 6.2.1.3 | 367928.17.peg.1515 or 367928.17.peg.832 or 367928.17.peg.776 or 367928.17.peg.837 | -
fatty-acid--CoA ligase (ANTEISO15) | ATP + CoA + Fatty acid (Anteiso-C15:0) <=> fa4coa,Anteiso-C15:0 CoA Anteisopentadecanoyl-CoA + AMP + Diphosphate | cytosol | 6.2.1.3 | 367928.17.peg.1515 or 367928.17.peg.832 or 367928.17.peg.776 or 367928.17.peg.837 | -
fatty-acid--CoA ligase (ANTEISO17) | ATP + CoA + Fatty acid (Anteiso-C17:0) <=> fa12coa,Anteiso-C17:0 CoA Anteisoheptadecanoyl-CoA + AMP + Diphosphate | cytosol | 6.2.1.3 | 367928.17.peg.1515 or 367928.17.peg.832 or 367928.17.peg.776 or 367928.17.peg.837 | -
fatty-acid--CoA ligase (ISO14) | ATP + CoA + Fatty acid (Iso-C14:0) <=> AMP + fa1coa,Iso-C14:0 CoA Isotetradecanoyl-CoA + Diphosphate | cytosol | 6.2.1.3 | 367928.17.peg.1515 or 367928.17.peg.832 or 367928.17.peg.776 or 367928.17.peg.837 | -
fatty-acid--CoA ligase (ISO15) | ATP + CoA + Fatty acid (Iso-C15:0) <=> AMP + fa3coa,Iso-C15:0 CoA Isopentadecanoyl-CoA + Diphosphate | cytosol | 6.2.1.3 | 367928.17.peg.1515 or 367928.17.peg.832 or 367928.17.peg.776 or 367928.17.peg.837 | -
fatty-acid--CoA ligase (ISO16) | ATP + CoA + Fatty acid (iso-C16:0) <=> AMP + fa6coa,Iso-C16:0 CoA Isohexadecanoyl-CoA + Diphosphate | cytosol | 6.2.1.3 | 367928.17.peg.1515 or 367928.17.peg.832 or 367928.17.peg.776 or 367928.17.peg.837 | -
fatty-acid--CoA ligase (ISO17) | ATP + CoA + Fatty acid (Iso-C17:0) <=> AMP + fa11coa, Iso-C17:0 CoA Isoheptadecanoyl-CoA + Diphosphate | cytosol | 6.2.1.3 | 367928.17.peg.1515 or 367928.17.peg.832 or 367928.17.peg.776 or 367928.17.peg.837 | -

Genes: 367928.17.peg.1009, 367928.17.peg.1515, 367928.17.peg.832, 367928.17.peg.776, 367928.17.peg.837

Subsystem: Fatty acid synthesis